One subsystem of filtered-Reactions.tbl (DriesClose/Validation-PaRMMoSaHN), a genome-scale metabolic model of an organism or community that the file does not name: 11 reactions and 6 genes.

1. Acetyl-CoA:acetyl-CoA C-acetyltransferase, EC 2.3.1.16, 2.3.1.9
   2 Acetyl-CoA <=> CoA + Acetoacetyl-CoA  (cytosol)
   Genes: EGBHEG_13825 or EGBHEG_24725
   KEGG R00238; MetaNetX MNXR95194

2. (R)-3-Hydroxybutanoyl-CoA:NADP+ oxidoreductase, EC 1.1.1.36
   H+ + NADPH + Acetoacetyl-CoA => NADP + (R)-3-Hydroxybutanoyl-CoA  (cytosol)
   Genes: EGBHEG_12445 or EGBHEG_18890 or EGBHEG_23375
   KEGG R01977; MetaNetX MNXR107256

3. (S)-3-Hydroxybutanoyl-CoA:NADP+ oxidoreductase, EC 1.1.1.157
   2 H+ + NADPH + Acetoacetyl-CoA => NADP + 3-Hydroxybutanoyl-CoA  (cytosol)
   Genes: EGBHEG_12445 or EGBHEG_18890 or EGBHEG_23375 or EGBHEG_23535
   KEGG R05576; MetaNetX MNXR109694

4. 3_Hydroxybutyryl_CoA_reductase, EC 1.1.1.36
   NAD + M_3_Hydroxybutyryl_CoA <=> 2 H+ + NADH + Acetoacetyl-CoA  (cytosol)
   Genes: EGBHEG_12445 or EGBHEG_18890 or EGBHEG_23375

5. butanoyl-CoA:acetyl-CoA C-butanoyltransferase, EC 2.3.1.9, 2.3.1.16
   Acetyl-CoA + Butyryl-CoA <=> CoA + 3-Oxohexanoyl-CoA  (cytosol)
   Genes: EGBHEG_13825 or EGBHEG_24725
   KEGG R01177; MetaNetX MNXR95196

6. (3R)-3-Hydroxyacyl-CoA:NADP+ oxidoreductase, EC 1.1.1.36
   H+ + NADPH + 3-Oxohexanoyl-CoA <=> NADP + (R)-Hydroxyhexanoyl-CoA  (cytosol)
   Genes: EGBHEG_12445 or EGBHEG_18890 or EGBHEG_23375

7. (3R)-3-Hydroxyacyl-CoA:NADP+ oxidoreductase, EC 1.1.1.36
   NADP + (R)-3-Hydroxyacyl-CoA <=> H+ + NADPH + 3-Oxoacyl-CoA  (cytosol)
   Genes: EGBHEG_12445 or EGBHEG_18890 or EGBHEG_23375
   KEGG R01779; MetaNetX MNXR107165

8. (3R)-3-Hydroxyacyl-CoA:NADP+ oxidoreductase, EC 1.1.1.36
   H+ + NADPH + 3-Oxodecanoyl-CoA <=> NADP + (R)-Hydroxydecanoyl-CoA  (cytosol)
   Genes: EGBHEG_12445 or EGBHEG_18890 or EGBHEG_23375

9. (R)-Hydroxyacyl-CoA:NADP oxidoreductase, EC 1.1.1.36
   H+ + NADPH + 3-Oxododecanoyl-CoA <=> NADP + (R)-3-Hydroxydodecanoyl-CoA  (cytosol)
   Genes: EGBHEG_12445 or EGBHEG_18890 or EGBHEG_23375

10. (3R)-3-Hydroxyacyl-CoA:NADP+ oxidoreductase, EC 1.1.1.36
   H+ + NADPH + 3-Oxotetradecanoyl-CoA <=> NADP + (R)-3-hydroxytetradecanoyl-coa  (cytosol)
   Genes: EGBHEG_12445 or EGBHEG_18890 or EGBHEG_23375

11. (3R)-3-Hydroxyacyl-CoA:NADP+ oxidoreductase, EC 1.1.1.36
   H+ + NADPH + 3-Oxooctanoyl-CoA <=> NADP + (R)-Hydroxyoctanoyl-CoA  (cytosol)
   Genes: EGBHEG_12445 or EGBHEG_18890 or EGBHEG_23375

Genes: EGBHEG_13825, EGBHEG_24725, EGBHEG_12445, EGBHEG_18890, EGBHEG_23375, EGBHEG_23535

Subsystem: ethylmalonyl-CoA pathway